One subsystem of AGORA2 Parascardovia denticolens IPLA 20019, a genome-scale metabolic model of Parascardovia denticolens IPLA 20019, version 2.01: 11 reactions and 10 genes.
Reactions are grouped by the subsystem they have in other AGORA2 strains.

1. adenylsuccinate lyase, EC 4.3.2.2
   N6-(1,2-Dicarboxyethyl)-AMP <=> AMP + Fumarate  (cytoplasm)
   Genes: A200_RS07005

2. adenylosuccinate lyase, EC 4.3.2.2
   (S)-2-[5-Amino-1-(5-phospho-D-ribosyl)imidazole-4-carboxamido]succinate <=> 5-Amino-1-(5-Phospho-D-ribosyl)imidazole-4-carboxamide + Fumarate  (cytoplasm)
   Genes: A200_RS07005

3. Phosphoribosylaminoimidazolecarboxamide Formyltransferase, EC 2.1.2.3
   10-Formyltetrahydrofolate + 5-Amino-1-(5-Phospho-D-ribosyl)imidazole-4-carboxamide <=> 5-Formamido-1-(5-phospho-D-ribosyl)imidazole-4-carboxamide + 5,6,7,8-Tetrahydrofolate  (cytoplasm)
   Genes: A200_RS04515 and A200_RS04515

4. IMP Cyclohydrolase, EC 2.1.2.3, 3.5.4.10
   H2O + IMP <=> 5-Formamido-1-(5-phospho-D-ribosyl)imidazole-4-carboxamide  (cytoplasm)
   Genes: A200_RS04515 and A200_RS04515

5. Glutamine Phosphoribosyldiphosphate Amidotransferase, EC 2.4.2.14
   L-glutamine + H2O + 5-Phospho-alpha-D-ribose 1-diphosphate => L-glutamate + Diphosphate + 5-Phospho-beta-D-ribosylamine  (cytoplasm)
   Genes: A200_RS04060

6. phosphoribosylglycinamide synthetase, EC 6.3.4.13
   ATP + Glycine + 5-Phospho-beta-D-ribosylamine => ADP + N1-(5-Phospho-D-ribosyl)glycinamide + H+ + phosphate  (cytoplasm)
   Genes: A200_RS04070

7. GAR transformylase-T, EC 2.1.2.-
   ATP + Formate + N1-(5-Phospho-D-ribosyl)glycinamide => ADP + N2-Formyl-N1-(5-phospho-D-ribosyl)glycinamide + H+ + phosphate  (cytoplasm)
   Genes: A200_RS04045

8. Phosphoribosylformylglycinamidine Synthase, EC 6.3.5.3
   ATP + N2-Formyl-N1-(5-phospho-D-ribosyl)glycinamide + L-glutamine + H2O => ADP + 2-(Formamido)-N1-(5-phospho-D-ribosyl)acetamidine + L-glutamate + H+ + phosphate  (cytoplasm)
   Genes: A200_RS04055 and unknown gene and A200_RS04055

9. phosphoribosylaminoimidazole synthase, EC 6.3.3.1
   ATP + 2-(Formamido)-N1-(5-phospho-D-ribosyl)acetamidine => ADP + 5-amino-1-(5-phospho-D-ribosyl)imidazole + 2 H+ + phosphate  (cytoplasm)
   Genes: A200_RS04065

10. Phosphoribosylaminoimidazole carboxylase, EC 4.1.1.21
   5-amino-1-(5-phospho-D-ribosyl)imidazole + ATP + Bicarbonate => 5-amino-1-(5-phospho-D-ribosyl)imidazole-4-carboxylate + ADP + H+ + phosphate  (cytoplasm)
   Genes: A200_RS04100 and A200_RS04105

11. phosphoribosylaminoimidazolesuccinocarboxamide synthase, EC 6.3.2.6
   5-amino-1-(5-phospho-D-ribosyl)imidazole-4-carboxylate + L-aspartate + ATP => (S)-2-[5-Amino-1-(5-phospho-D-ribosyl)imidazole-4-carboxamido]succinate + ADP + H+ + phosphate  (cytoplasm)
   Genes: A200_RS04050

Subsystem: Purine synthesis